Path2Models BMID000000141107: Arginine and proline metabolism
Organism: Lactobacillus johnsonii (strain FI9785)
9 reactions and 13 genes.
The model assigns no subsystems; reactions are grouped by the KEGG pathway of their KEGG reaction, so a group may be only a fragment of its pathway. Arrows are two-way because the pipeline did not curate directions.

1. L-Glutamate:ammonia ligase (ADP-forming), EC 6.3.1.2
   H(+) + L-glutamine zwitterion + ADP + phosphate <-> NH4(+) + ATP + L-glutamate  (intracellular)
   Genes: FI9785_1405 or FI9785_579 or MetaCyc_GJ95_1338_MONOMER
   KEGG R00253

2. L-Glutamine amidohydrolase, EC 1.4.1.13, 1.4.7.1, 3.5.1.2, 3.5.1.38, 4.3.3.6, 6.3.5.4, 6.3.5.5
   H2O + L-glutamine zwitterion <-> NH4(+) + L-glutamate  (intracellular)
   Genes: FI9785_579 or FI9785_1405 or MetaCyc_GJ95_141_MONOMER or MetaCyc_GJ95_860_MONOMER or MetaCyc_GJ95_861_MONOMER or MetaCyc_GJ95_933_MONOMER or MetaCyc_GJ95_934_MONOMER
   KEGG R00256

3. 2-(Nomega-L-arginino)succinate arginine-lyase (fumarate-forming), EC 4.3.2.1
   L-argininium(1+) + fumarate(2-) <-> (N(omega)-L-arginino)succinate(1-)  (intracellular)
   KEGG R01086

4. L-Citrulline:L-aspartate ligase (AMP-forming), EC 6.3.4.5
   H(+) + diphosphate(3-) + AMP + (N(omega)-L-arginino)succinate(1-) <-> L-citrulline zwitterion + ATP + L-aspartate(1-)  (intracellular)
   KEGG R01954

5. Carbamoyl-phosphate:L-ornithine carbamoyltransferase, EC 2.1.3.3
   H(+) + L-citrulline zwitterion + phosphate <-> L-ornithinium(1+) + carbamoyl phosphate(2-)  (intracellular)
   Genes: MetaCyc_GJ95_858_MONOMER
   KEGG R01398

6. L-ornithine carboxy-lyase (putrescine-forming), EC 4.1.1.17
   H(+) + L-ornithinium(1+) <-> putrescine + CO(2)  (intracellular)
   Genes: FI9785_1797 or MetaCyc_GJ95_1767_MONOMER
   KEGG R00670

7. acetyl-CoA:putrescine N-acetyltransferase, EC 2.3.1.57
   H(+) + N-acetylputrescinium + CoA <-> putrescine + acetyl-CoA(4-)  (intracellular)
   Genes: FI9785_956
   KEGG R01154

8. N-Acetylputrescine acetylhydrolase, EC 3.5.1.62
   putrescine + acetate <-> N-acetylputrescinium + H2O  (intracellular)
   Genes: FI9785_956
   KEGG R01156

9. R00135, EC 3.4.11.5
   H2O + a peptide <-> L-proline + a peptide  (intracellular)
   Genes: FI9785_117
   KEGG R00135